Path2Models BMID000000141239: Valine, leucine and isoleucine degradation
Organism: Clostridium beijerinckii (strain ATCC 51743 / NCIMB 8052)
14 reactions and 17 genes.
The model assigns no subsystems; reactions are grouped by the KEGG pathway of their KEGG reaction, so a group may be only a fragment of its pathway. Arrows are two-way because the pipeline did not curate directions.

1. succinyl-CoA:acetoacetate CoA-transferase, EC 2.8.3.5
   acetoacetate + succinyl-CoA(5-) <=> acetoacetyl-CoA(4-) + succinate(2-)  (intracellular)
   Genes: Cbei_2653 or Cbei_3834

2. Acetyl-CoA:acetyl-CoA C-acetyltransferase, EC 2.3.1.16, 2.3.1.9
   CoA + acetoacetyl-CoA(4-) <=> 2 acetyl-CoA(4-)  (intracellular)
   Genes: Cbei_0411 or Cbei_3630

3. 2-methylpropanoyl-CoA:(acceptor) 2,3-oxidoreductase, EC 1.3.8.1, 1.3.8.7, 1.3.99.-, 1.3.99.12
   AH2 + methacrylyl-CoA <=> isobutyryl-CoA + an oxidized electron acceptor  (intracellular)
   Genes: Cbei_0322 or Cbei_2035 or Cbei_2883 or Cbei_4542

4. (S)-2-methylbutanoyl-CoA:acceptor 2,3-oxidoreductase, EC 1.3.8.1, 1.3.8.7, 1.3.99.12, 1.3.99.2, 1.3.99.3
   AH2 + 2-methylbut-2-enoyl-CoA <=> 2-methylbutanoyl-CoA + an oxidized electron acceptor  (intracellular)
   Genes: Cbei_0322 or Cbei_2035 or Cbei_2883 or Cbei_4542

5. L-Isoleucine:oxygen oxidoreductase (deaminating), EC 1.4.3.2
   H2O + L-isoleucine zwitterion + dioxygen <=> NH4(+) + hydrogen peroxide + (S)-3-methyl-2-oxovalerate  (intracellular)
   Genes: Cbei_1043 or Cbei_4313

6. L-Isoleucine:2-oxoglutarate aminotransferase, EC 2.6.1.42, 2.6.1.67
   2-oxoglutarate + L-isoleucine zwitterion <=> (S)-3-methyl-2-oxovalerate + L-glutamate  (intracellular)
   Genes: Cbei_1043 or Cbei_4313 or MetaCyc_GHL5_1115_MONOMER

7. L-Valine:2-oxoglutarate aminotransferase, EC 2.6.1.42, 2.6.1.6
   3-methyl-2-oxobutanoate + L-glutamate <=> L-valine zwitterion + 2-oxoglutarate  (intracellular)
   Genes: Cbei_1043 or Cbei_4313 or MetaCyc_GHL5_1115_MONOMER

8. L-3-amino-isobutanoate:2-oxoglutarate aminotransferase, EC 2.6.1.22
   2-oxoglutarate + (S)-3-aminoisobutyric acid zwitterion <=> L-glutamate + (S)-methylmalonate semialdehyde  (intracellular)
   Genes: Cbei_4347 or MetaCyc_GHL5_4449_MONOMER

9. (S)-Methylmalonate semialdehyde:NAD+ oxidoreductase, EC 1.2.1.3
   H2O + NAD(+) + (S)-methylmalonate semialdehyde <=> 2 H(+) + NADH(2-) + methylmalonate(2-)  (intracellular)
   Genes: Cbei_1953

10. L-leucine:NAD+ oxidoreductase (deaminating), EC 1.4.1.9
   H(+) + NADH(2-) + NH4(+) + 4-methyl-2-oxopentanoate <=> L-leucine zwitterion + H2O + NAD(+)  (intracellular)
   Genes: Cbei_1043 or Cbei_4313

11. L-Leucine:2-oxoglutarate aminotransferase, EC 2.6.1.42, 2.6.1.6, 2.6.1.67
   4-methyl-2-oxopentanoate + L-glutamate <=> L-leucine zwitterion + 2-oxoglutarate  (intracellular)
   Genes: Cbei_1043 or Cbei_4313 or MetaCyc_GHL5_1115_MONOMER

12. L-Valine:NAD+ oxidoreductase(deaminating), EC 1.4.1.23, 1.4.1.9
   H(+) + NADH(2-) + NH4(+) + 3-methyl-2-oxobutanoate <=> L-valine zwitterion + H2O + NAD(+)  (intracellular)
   Genes: Cbei_1043 or Cbei_4313

13. enzyme N6-(dihydrolipoyl)lysine:NAD+ oxidoreductase, EC 1.8.1.4
   H(+) + NADH(2-) + Enzyme N6-(lipoyl)lysine <=> dihydrolipoylprotein + NAD(+)  (intracellular)
   Genes: Cbei_3642 or Cbei_4041 or Cbei_4042

14. 3-Hydroxy-2-methylpropanoate:NAD+ oxidoreductase, EC 1.1.1.31, 1.1.1.35
   3-hydroxy-2-isobutyrate + NAD(+) <=> H(+) + NADH(2-) + (S)-methylmalonate semialdehyde  (intracellular)